Pentose phosphate pathway in Magnetospirillum magneticum (strain AMB-1 / ATCC 700264)
Subsystem of Path2Models BMID000000141680, a genome-scale metabolic model of Magnetospirillum magneticum (strain AMB-1 / ATCC 700264). It holds 19 reactions and 34 genes.
The model assigns no subsystems; reactions are grouped by the KEGG pathway of their KEGG reaction, so a group may be only a fragment of its pathway. Arrows are two-way because the pipeline did not curate directions.

reaction | equation | compartment | EC | gene rule | PMID
MNXR2184_i: D-fructose-1,6-bisphosphate D-glyceraldehyde-3-phosphate-lyase (glycerone-phosphate-forming) | D-fructofuranose 1,6-bisphosphate(4-) <-> D-glyceraldehyde 3-phosphate + glycerone phosphate | intracellular | 4.1.2.13 | amb1380 or MetaCyc_GJNU_1396_MONOMER | -
MNXR56324_i: Sedoheptulose-7-phosphate:D-glyceraldehyde-3-phosphate glycolaldehyde transferase | sedoheptulose 7-phosphate(2-) + D-glyceraldehyde 3-phosphate <-> D-xylulose 5-phosphate(2-) + D-ribose 5-phosphate | intracellular | 2.2.1.1 | amb0066 or amb0067 or amb1381 or MetaCyc_GJNU_67_MONOMER or MetaCyc_GJNU_68_MONOMER or MetaCyc_GJNU_1397_MONOMER | -
MNXR55861_i: ATP:D-ribose-5-phosphate diphosphotransferase | H(+) + AMP + 5-phosphoribosyl diphosphate <-> ATP + D-ribose 5-phosphate | intracellular | 2.7.6.1 | amb0590 or MetaCyc_GJNU_595_MONOMER | -
MNXR55894_i: D-ribose-5-phosphate aldose-ketose-isomerase | D-ribulose 5-phosphate(2-) <-> D-ribose 5-phosphate | intracellular | 5.3.1.20, 5.3.1.6 | amb2338 or MetaCyc_GJNU_2365_MONOMER | -
MNXR55844_i: D-Ribose 1,5-phosphomutase | alpha-D-ribose 1-phosphate(2-) <-> D-ribose 5-phosphate | intracellular | 5.4.2.2, 5.4.2.7 | amb0574 | -
MNXR4653_i: D-Ribulose-5-phosphate 3-epimerase | D-xylulose 5-phosphate(2-) <-> D-ribulose 5-phosphate(2-) | intracellular | 5.1.3.1 | amb1379 or MetaCyc_GJNU_1395_MONOMER | -
MNXR35646_i: D-Fructose 6-phosphate:D-glyceraldehyde-3-phosphate glycolaldehyde transferase | D-xylulose 5-phosphate(2-) + D-erythrose 4-phosphate(2-) <-> D-glyceraldehyde 3-phosphate + beta-D-fructofuranose 6-phosphate(2-) | intracellular | 2.2.1.1 | amb0066 or amb0067 or amb1381 or MetaCyc_GJNU_1397_MONOMER | -
MNXR6972_i: D-glyceraldehyde 3-phosphate:NADP+ oxidoreductase | H2O + NADP(+) + D-glyceraldehyde 3-phosphate <-> 2 H(+) + 3-phospho-D-glycerate + NADPH | intracellular | 1.2.1.9 | amb2922 or MetaCyc_GJNU_517_MONOMER | -
MNXR35645_i: sedoheptulose-7-phosphate:D-glyceraldehyde-3-phosphate glyceronetransferase | D-erythrose 4-phosphate(2-) + beta-D-fructofuranose 6-phosphate(2-) <-> sedoheptulose 7-phosphate(2-) + D-glyceraldehyde 3-phosphate | intracellular | 2.2.1.2 | - | -
MNXR39694_i: ATP:D-fructose-6-phosphate 1-phosphotransferase | H(+) + D-fructofuranose 1,6-bisphosphate(4-) + ADP <-> ATP + beta-D-fructofuranose 6-phosphate(2-) | intracellular | 2.7.1.11 | amb2301 or amb4075 or amb1382 or amb2661 or amb3729 or MetaCyc_GJNU_2328_MONOMER or MetaCyc_GJNU_4124_MONOMER | -
MNXR39683_i: D-Fructose-1,6-bisphosphate 1-phosphohydrolase | H2O + D-fructofuranose 1,6-bisphosphate(4-) <-> beta-D-fructofuranose 6-phosphate(2-) + phosphate | intracellular | 3.1.3.11 | amb1382 or amb2661 or amb3729 or amb2301 or amb4075 or MetaCyc_GJNU_1302_MONOMER or MetaCyc_GJNU_2402_MONOMER or MetaCyc_GJNU_2691_MONOMER or MetaCyc_GJNU_4219_MONOMER or MetaCyc_GJNU_1398_MONOMER or MetaCyc_GJNU_3773_MONOMER | -
MNXR35757_i: alpha-D-Glucose 6-phosphate ketol-isomerase | beta-D-fructofuranose 6-phosphate(2-) <-> alpha-D-glucose 6-phosphate(2-) | intracellular | 5.3.1.9 | amb4414 or MetaCyc_GJNU_4467_MONOMER | -
MNXR6501_i: alpha-D-Glucose 6-phosphate ketol-isomerase | alpha-D-glucose 6-phosphate(2-) <-> beta-D-glucose 6-phosphate(2-) | intracellular | 5.1.3.15, 5.3.1.9 | amb4414 | -
MNXR2456_i: D-glucose-6-phosphate:NADP+ 1-oxidoreductase | H(+) + 6-O-phosphono-D-glucono-1,5-lactone + NADPH <-> NADP(+) + beta-D-glucose 6-phosphate(2-) | intracellular | 1.1.1.49 | - | -
MNXR39702_i: ADP:D-fructose-6-phosphate 1-phosphotransferase | H(+) + AMP + D-fructofuranose 1,6-bisphosphate(4-) <-> ADP + beta-D-fructofuranose 6-phosphate(2-) | intracellular | 2.7.1.146 | amb1382 or amb2301 or amb2661 or amb3729 or amb4075 | -
MNXR2757_i: ATP:(R)-glycerate 2-phosphotransferase | H(+) + 2-phospho-D-glycerate + ADP <-> D-glycerate + ATP | intracellular | 2.7.1.165, 2.7.1.31 | MetaCyc_GJNU_3214_MONOMER | -
MNXR18225_i: glyceraldehyde ferredoxin oxidoreductase | H(+) + reduced ferredoxin + D-glycerate <-> oxidized ferredoxin + H2O + D-glyceraldehyde | intracellular | 1.2.7.5 | amb2922 | -
MNXR5689_i: D-Glucono-1,5-lactone lactonohydrolase | H2O + D-glucono-1,5-lactone <-> H(+) + D-gluconate | intracellular | 3.1.1.17 | - | -
MNXR4190_i: 6-Phospho-D-glucono-1,5-lactone lactonohydrolase | H2O + 6-O-phosphono-D-glucono-1,5-lactone <-> H(+) + 6-phosphonatooxy-D-gluconate | intracellular | 3.1.1.31 | MetaCyc_GJNU_2764_MONOMER | -